Cardiolipin Biosynthesis CL(13:0/14:0/i-21:0/i-22:0) (SMP0225858)

Organism: Homo sapiens
Category: Metabolite Pathway / Metabolic

Reactions among these elements:
1. Dihydroxyacetone phosphate + NADH => Glycerol 3-phosphate + NAD; enzyme: Glycerol-3-phosphate dehydrogenase [NAD(+)], cytoplasmic (GPD1)

Proteins:
Glycerol-3-phosphate dehydrogenase [NAD(+)], cytoplasmic (GPD1, P21695); 1-Acyl-sn-glycerol-3-phosphate acyltransferase epsilon (AGPAT5, Q9NUQ2); Phosphatidate cytidylyltransferase 2 (CDS2, O95674); CDP-diacylglycerol--glycerol-3-phosphate 3-phosphatidyltransferase, mitochondrial (PGS1, Q32NB8); Phosphatidylglycerophosphatase and protein-tyrosine phosphatase 1 (PTPMT1, Q8WUK0); Cardiolipin synthase (CRLS1, Q9UJA2); Glycerol-3-phosphate acyltransferase

Genes in the diagram:
GPAM

Metabolites:
CDP-DG(i-21:0/i-22:0); Coenzyme A; Cytidine monophosphate; Cytidine triphosphate; Dihydroxyacetone phosphate; Glycerol 3-phosphate; Hydrogen Ion; NAD; NADH; PG(16:0/16:0); Phosphate; Pyrophosphate; Tetradecanoyl-CoA ; Tridecanoyl-CoA; Water

Summary:
Cardiolipin (CL) is an important component of the inner mitochondrial membrane where it constitutes about 20% of the total lipid composition. It is essential for the optimal function of numerous enzymes that are involved in mitochondrial energy metabolism (Wikipedia). Cardiolipin biosynthesis occurs mainly in the mitochondria, but there also exists an alternative synthesis route for CDP-diacylglycerol that takes place in the endoplasmic reticulum. This second route may supplement this pathway. All membrane-localized enzymes are coloured dark green in the image. First, dihydroxyacetone phosphate (or glycerone phosphate) from glycolysis is used by the cytosolic enzyme glycerol-3-phosphate dehydrogenase [NAD(+)] to synthesize sn-glycerol 3-phosphate. Second, the mitochondrial outer membrane enzyme glycerol-3-phosphate acyltransferase esterifies an acyl-group to the sn-1 position of sn-glycerol 3-phosphate to form 1-acyl-sn-glycerol 3-phosphate (lysophosphatidic acid or LPA). Third, the enzyme 1-acyl-sn-glycerol-3-phosphate acyltransferase converts LPA into phosphatidic acid (PA or 1,2-diacyl-sn-glycerol 3-phosphate) by esterifying an acyl-group to the sn-2 position of the glycerol backbone. PA is then transferred to the inner mitochondrial membrane to continue cardiolipin synthesis. Fourth, magnesium-dependent phosphatidate cytidylyltransferase catalyzes the conversion of PA into CDP-diacylglycerol. Fifth, CDP-diacylglycerol--glycerol-3-phosphate 3-phosphatidyltransferase synthesizes phosphatidylglycerophosphate (PGP). Sixth, phosphatidylglycerophosphatase and protein-tyrosine phosphatase dephosphorylates PGP to form phosphatidylglycerol (PG). Last, cardiolipin synthase catalyzes the synthesis of cardiolipin by transferring a phosphatidyl group from a second CDP-diacylglycerol to PG. It requires a divalent metal cation cofactor.

References:
PMID 16678169, PMID 21173190, PMID 22409430, PMID 18238778, PMID 16460752, PMID 24549054, PMID 7772607, PMID 14702039, PMID 17974005